Pathway: Metabolic pathways - Schistocerca gregaria (desert locust) (part 3 of 9)
KEGG pathway sgre01100
Organism: Schistocerca gregaria (desert locust) (Eukaryotes > Animals > Insects > other Insecta)
Projected from a reference pathway through KEGG orthologs, so not all of it need apply to this organism.

Histidine degradation, histidine => N-formiminoglutamate => glutamate (module M00045, complete in this genome)
(5) N-Formyl-L-glutamate <=> L-Glutamate. Reaction R00525. No gene is listed for this step.
* Alternative to steps 4-5: N-Formimino-L-glutamate <=> L-Glutamate. 5-Formiminotetrahydrofolate + L-Glutamate <=> Tetrahydrofolate + N-Formimino-L-glutamate (R02287, EC 2.1.2.5). Catalysed by glutamate formiminotransferase / formiminotetrahydrofolate cyclodeaminase: 126271206.

Glycine cleavage system (module M00621, complete in this genome)
(1) Glycine + Lipoylprotein <=> [Protein]-S8-aminomethyldihydrolipoyllysine + CO2 (R03425, EC 1.4.4.2). Catalysed by glycine cleavage system P protein (glycine dehydrogenase): 126298909.
(2) [Protein]-S8-aminomethyldihydrolipoyllysine + Tetrahydrofolate <=> Dihydrolipoylprotein + 5,10-Methylenetetrahydrofolate + Ammonia (R04125, EC 2.1.2.10). Catalysed by glycine cleavage system T protein (aminomethyltransferase): 126293404.
(3) Dihydrolipoylprotein <=> Lipoylprotein. Dihydrolipoylprotein + NAD+ <=> Lipoylprotein + NADH + H+ (R03815, EC 1.8.1.4). Catalysed by dihydrolipoyl dehydrogenase: 126279031, 126297520, 126316432.
(4) From the substrate of step 2: Glycine + Tetrahydrofolate <=> Ammonia + 5,10-Methylenetetrahydrofolate. Glycine + Tetrahydrofolate + NAD+ <=> 5,10-Methylenetetrahydrofolate + Ammonia + CO2 + NADH + H+ (R01221, EC 1.4.1.27). Catalysed by glycine cleavage system P protein (glycine dehydrogenase): 126298909; dihydrolipoyl dehydrogenase: 126279031, 126297520, 126316432; glycine cleavage system T protein (aminomethyltransferase): 126293404; glycine cleavage system H protein: ppl (126267350).

Galactose degradation, Leloir pathway, galactose => alpha-D-glucose-1P (module M00632, complete in this genome)
(1) D-Galactose <=> alpha-D-Galactose (R10619, EC 5.1.3.3). Catalysed by aldose 1-epimerase: 126284938.
(2) alpha-D-Galactose <=> alpha-D-Galactose 1-phosphate. ATP + alpha-D-Galactose <=> ADP + alpha-D-Galactose 1-phosphate (R01092, EC 2.7.1.6). Catalysed by galactokinase: 126334822.
(3) alpha-D-Galactose 1-phosphate + UDP-glucose <=> UDP-alpha-D-galactose + D-Glucose 1-phosphate. UDP-glucose + alpha-D-Galactose 1-phosphate <=> D-Glucose 1-phosphate + UDP-alpha-D-galactose (R00955, EC 2.7.7.12). Catalysed by UDPglucose--hexose-1-phosphate uridylyltransferase: Galt (126299071).
(4) UDP-alpha-D-galactose <=> UDP-glucose. UDP-glucose <=> UDP-alpha-D-galactose (R00291, EC 5.1.3.2). Catalysed by UDP-glucose 4-epimerase: 126272801, Gale (126277907), 126325876.

Fatty acid biosynthesis, initiation (module M00082, complete in this genome)
(1) Acetyl-CoA <=> Malonyl-CoA. ATP + Acetyl-CoA + HCO3- <=> ADP + Orthophosphate + Malonyl-CoA (R00742, EC 6.4.1.2). Catalysed by acetyl-CoA carboxylase / biotin carboxylase 1: ACC (126285378).
(2) Malonyl-CoA <=> Malonyl-[acyl-carrier protein]. Malonyl-CoA + Acyl-carrier protein <=> CoA + Malonyl-[acyl-carrier protein] (R01626, EC 2.3.1.39, 2.3.1.85). Catalysed by [acyl-carrier-protein] S-malonyltransferase: beg (126365753); fatty acid synthase, animal type: FASN1.
(3) From the substrate of step 1: Acetyl-CoA <=> Acetyl-[acyl-carrier protein]. Acetyl-CoA + Acyl-carrier protein <=> CoA + Acetyl-[acyl-carrier protein] (R01624, EC 2.3.1.85). Catalysed by fatty acid synthase, animal type: FASN1.
(4) Acetyl-[acyl-carrier protein] + Malonyl-[acyl-carrier protein] <=> Acetoacetyl-[acp]. Reaction R04355 (FASN1, 126314017), as in step 1 of module M00083.

Triacylglycerol biosynthesis (module M00089, complete in this genome)
(1) sn-Glycerol 3-phosphate <=> 1-Acyl-sn-glycerol 3-phosphate. sn-Glycerol 3-phosphate + Acyl-CoA <=> 1-Acyl-sn-glycerol 3-phosphate + CoA (R00851, EC 2.3.1.15). Catalysed by glycerol-3-phosphate O-acyltransferase 3/4: Gpat4 (126278979).
(2) 1-Acyl-sn-glycerol 3-phosphate <=> Phosphatidate. Phosphatidate + CoA <=> 1-Acyl-sn-glycerol 3-phosphate + Acyl-CoA (R02241, EC 2.3.1.51). Catalysed by lysophosphatidate acyltransferase: 126298774; lysophosphatidic acid acyltransferase / lysophosphatidylinositol acyltransferase: 126285405.
(3) Phosphatidate <=> 1,2-Diacyl-sn-glycerol. Phosphatidate + H2O <=> 1,2-Diacyl-sn-glycerol + Orthophosphate (R02239, EC 3.1.3.4). Catalysed by phospholipid phosphatase: 126273080.
(4) 1,2-Diacyl-sn-glycerol <=> Triacylglycerol. Triacylglycerol + CoA <=> 1,2-Diacyl-sn-glycerol + Acyl-CoA (R02251, EC 2.3.1.20). Catalysed by diacylglycerol O-acyltransferase 1: mdy (126272294).

UDP-GlcNAc biosynthesis, eukaryotes, Fru-6P => UDP-GlcNAc (module M00892, complete in this genome)
(1) D-Fructose 6-phosphate <=> D-Glucosamine 6-phosphate. L-Glutamine + D-Fructose 6-phosphate <=> L-Glutamate + D-Glucosamine 6-phosphate (R00768, EC 2.6.1.16). Catalysed by glutamine---fructose-6-phosphate transaminase (isomerizing): 126322589, 126354697.
(2) D-Glucosamine 6-phosphate <=> N-Acetyl-D-glucosamine 6-phosphate. Acetyl-CoA + D-Glucosamine 6-phosphate <=> CoA + N-Acetyl-D-glucosamine 6-phosphate (R02058, EC 2.3.1.4). Catalysed by glucosamine-phosphate N-acetyltransferase: 126305002, Gnpnat (126347693).
(3) N-Acetyl-D-glucosamine 6-phosphate <=> N-Acetyl-alpha-D-glucosamine 1-phosphate (R08193, EC 5.4.2.3). Catalysed by phosphoacetylglucosamine mutase: nst (126355984).
(4) N-Acetyl-alpha-D-glucosamine 1-phosphate <=> UDP-N-acetyl-alpha-D-glucosamine. UTP + N-Acetyl-alpha-D-glucosamine 1-phosphate <=> Diphosphate + UDP-N-acetyl-alpha-D-glucosamine (R00416, EC 2.7.7.23). Catalysed by UDP-N-acetylglucosamine/UDP-N-acetylgalactosamine diphosphorylase: 126284970, mmy (126299078), 126325821.

Proline metabolism (module M00972, complete in this genome)
(1) L-Ornithine <=> L-Glutamate 5-semialdehyde. L-Ornithine + 2-Oxoglutarate <=> L-Glutamate 5-semialdehyde + L-Glutamate (R00667, EC 2.6.1.13). Catalysed by ornithine--oxo-acid transaminase: 126328060, Oat (126352958).
(2) L-Glutamate 5-semialdehyde <=> (S)-1-Pyrroline-5-carboxylate. L-Glutamate 5-semialdehyde <=> (S)-1-Pyrroline-5-carboxylate + H2O (R03314). Non-enzymatic.
(3) (S)-1-Pyrroline-5-carboxylate <=> L-Proline. L-Proline + NAD+ <=> (S)-1-Pyrroline-5-carboxylate + NADH + H+ (R01248, EC 1.5.1.2). Catalysed by pyrroline-5-carboxylate reductase: 126266997, P5cr-2 (126267473). Alternatively: L-Proline + NADP+ <=> (S)-1-Pyrroline-5-carboxylate + NADPH + H+ (R01251, EC 1.5.1.2). Catalysed by pyrroline-5-carboxylate reductase: 126266997, P5cr-2.
(4) L-Proline <=> (S)-1-Pyrroline-5-carboxylate. L-Proline + Quinone <=> (S)-1-Pyrroline-5-carboxylate + Hydroquinone (R01253, EC 1.5.5.2). Catalysed by proline dehydrogenase: 126284399.

Serine biosynthesis, glycerate-3P => serine (module M00020, complete in this genome)
(1) 3-Phospho-D-glycerate <=> 3-Phosphonooxypyruvate. 3-Phospho-D-glycerate + NAD+ <=> 3-Phosphonooxypyruvate + NADH + H+ (R01513, EC 1.1.1.95). Catalysed by D-3-phosphoglycerate dehydrogenase / 2-oxoglutarate reductase: 126295405, 126316771.
(2) 3-Phosphonooxypyruvate <=> O-Phospho-L-serine. O-Phospho-L-serine + 2-Oxoglutarate <=> 3-Phosphonooxypyruvate + L-Glutamate (R04173, EC 2.6.1.52). Catalysed by phosphoserine aminotransferase: 126293368.
(3) O-Phospho-L-serine <=> L-Serine. O-Phospho-L-serine + H2O <=> L-Serine + Orthophosphate (R00582, EC 3.1.3.3). Catalysed by phosphoserine phosphatase: aay (126349907).

GABA (gamma-Aminobutyrate) shunt (module M00027, complete in this genome)
(1) L-Glutamate <=> 4-Aminobutanoate. L-Glutamate <=> 4-Aminobutanoate + CO2 (R00261, EC 4.1.1.15). Catalysed by glutamate decarboxylase: Gad1 (126298632).
(2) 4-Aminobutanoate <=> Succinate semialdehyde. 4-Aminobutanoate + 2-Oxoglutarate <=> Succinate semialdehyde + L-Glutamate (R01648, EC 2.6.1.19). Catalysed by 4-aminobutyrate aminotransferase / (S)-3-amino-2-methylpropionate transaminase: Gabat (126272840).
(3) Succinate semialdehyde <=> Succinate. Succinate semialdehyde + NAD+ + H2O <=> Succinate + NADH + H+ (R00713, EC 1.2.1.24). Catalysed by succinate-semialdehyde dehydrogenase: Ssadh (126298809).

C10-C20 isoprenoid biosynthesis, non-plant eukaryotes (module M00367, complete in this genome)
(1) Dimethylallyl diphosphate + Isopentenyl diphosphate <=> Geranyl diphosphate. Dimethylallyl diphosphate + Isopentenyl diphosphate <=> Diphosphate + Geranyl diphosphate (R01658, EC 2.5.1.1). Catalysed by farnesyl diphosphate synthase: 126272190, 126272193, 126272194, 126314466, 126314470, 126314472; geranylgeranyl diphosphate synthase, type III: qm (126278539).
(2) Geranyl diphosphate + Isopentenyl diphosphate <=> trans,trans-Farnesyl diphosphate. Geranyl diphosphate + Isopentenyl diphosphate <=> Diphosphate + trans,trans-Farnesyl diphosphate (R02003, EC 2.5.1.10). Catalysed by farnesyl diphosphate synthase: 126272190, 126272193, 126272194, 126314466, 126314470, 126314472; geranylgeranyl diphosphate synthase, type III: qm.
(3) trans,trans-Farnesyl diphosphate + Isopentenyl diphosphate <=> Geranylgeranyl diphosphate. trans,trans-Farnesyl diphosphate + Isopentenyl diphosphate <=> Diphosphate + Geranylgeranyl diphosphate (R02061, EC 2.5.1.29). Catalysed by geranylgeranyl diphosphate synthase, type III: qm.

Glycosaminoglycan biosynthesis, chondroitin sulfate backbone (module M00058, complete in this genome)
(1) (Gal)2 (GlcA)1 (Xyl)1 (Ser)1 <=> (Gal)2 (GalNAc)1 (GlcA)1 (Xyl)1 (Ser)1. UDP-N-acetyl-D-galactosamine + G00157 <=> UDP + G00158 (R05929, EC 2.4.1.174). Catalysed by chondroitin sulfate N-acetylgalactosaminyltransferase 1/2: Csgalnact (126284727), 126317480.
(2) (Gal)2 (GalNAc)1 (GlcA)1 (Xyl)1 (Ser)1 <=> (Gal)2 (GalNAc)1 (GlcA)2 (Xyl)1 (Ser)1. UDP-D-glucuronate + G00158 <=> UDP + G00159 (R05931, EC 2.4.1.226). Catalysed by chondroitin sulfate synthase: Chsy (126281994).
(3) (Gal)2 (GalNAc)1 (GlcA)2 (Xyl)1 (Ser)1 <=> (Gal)2 (GalNAc)2 (GlcA)2 (Xyl)1 (Ser)1. UDP-N-acetyl-D-galactosamine + G00159 <=> UDP + G00160 (R05932, EC 2.4.1.175). Catalysed by chondroitin sulfate synthase: Chsy.

Glycosaminoglycan biosynthesis, heparan sulfate backbone (module M00059, complete in this genome)
(1) (Gal)2 (GlcA)1 (Xyl)1 (Ser)1 <=> (Gal)2 (GlcA)1 (GlcNAc)1 (Xyl)1 (Ser)1. UDP-N-acetyl-D-glucosamine + G00157 <=> UDP + G00162 (R05930, EC 2.4.1.223). Catalysed by alpha-1,4-N-acetylglucosaminyltransferase EXTL3: 126335001, botv (126335121).
(2) (Gal)2 (GlcA)1 (GlcNAc)1 (Xyl)1 (Ser)1 <=> (Gal)2 (GlcA)2 (GlcNAc)1 (Xyl)1 (Ser)1. UDP-D-glucuronate + G00162 <=> UDP + G00163 (R05935, EC 2.4.1.225). Catalysed by glucuronyl/N-acetylglucosaminyl transferase EXT1: ttv (126352265); glucuronyl/N-acetylglucosaminyl transferase EXT2: sotv (126297625).
(3) (Gal)2 (GlcA)2 (GlcNAc)1 (Xyl)1 (Ser)1 <=> (Gal)2 (GlcA)2 (GlcNAc)2 (Xyl)1 (Ser)1. UDP-N-acetyl-D-glucosamine + G00163 <=> UDP + G00164 (R05936, EC 2.4.1.224). Catalysed by alpha-1,4-N-acetylglucosaminyltransferase EXTL3: 126335001, botv.

Proline biosynthesis, glutamate => proline (module M00015, complete in this genome)
(1) L-Glutamate <=> L-Glutamyl 5-phosphate. ATP + L-Glutamate <=> ADP + L-Glutamyl 5-phosphate (R00239, EC 2.7.2.11). Catalysed by delta-1-pyrroline-5-carboxylate synthetase: P5CS (126276148).
(2) L-Glutamyl 5-phosphate <=> L-Glutamate 5-semialdehyde. L-Glutamate 5-semialdehyde + Orthophosphate + NADP+ <=> L-Glutamyl 5-phosphate + NADPH + H+ (R03313, EC 1.2.1.41). Catalysed by delta-1-pyrroline-5-carboxylate synthetase: P5CS.
(3) L-Glutamate 5-semialdehyde <=> (S)-1-Pyrroline-5-carboxylate. L-Glutamate 5-semialdehyde <=> (S)-1-Pyrroline-5-carboxylate + H2O (R03314). Non-enzymatic.
(4) (S)-1-Pyrroline-5-carboxylate <=> L-Proline. Reaction R01251 (126266997, P5cr-2), as in step 3 of module M00972.

UDP-Glc biosynthesis, Glc => UDP-Glc (module M00549, complete in this genome)
(1) alpha-D-Glucose <=> alpha-D-Glucose 6-phosphate. Reaction R01786 (126267035, 126346878, Hex-A), as in step 1 of module M00001.
(2) alpha-D-Glucose 6-phosphate <=> D-Glucose 1-phosphate. D-Glucose 1-phosphate <=> alpha-D-Glucose 6-phosphate (R00959, EC 5.4.2.2). Catalysed by phosphoglucomutase: Pgm1 (126297866), 126316437, 126355409; phosphoglucomutase / phosphopentomutase: Pgm2a (126278986).
(3) D-Glucose 1-phosphate <=> UDP-glucose. UTP + D-Glucose 1-phosphate <=> Diphosphate + UDP-glucose (R00289, EC 2.7.7.9). Catalysed by UTP--glucose-1-phosphate uridylyltransferase: 126284045, 126291591, 126299185, 126324744, 126335507.

Phosphatidylcholine (PC) biosynthesis, choline => PC (module M00090, complete in this genome)
(1) Choline <=> Choline phosphate. ATP + Choline <=> ADP + Choline phosphate (R01021, EC 2.7.1.32). Catalysed by choline/ethanolamine kinase: 126284880.
(2) Choline phosphate <=> CDP-choline. CTP + Choline phosphate <=> Diphosphate + CDP-choline (R01890, EC 2.7.7.15). Catalysed by choline-phosphate cytidylyltransferase: 126320421, 126335362.
(3) CDP-choline <=> Phosphatidylcholine. CDP-choline + 1,2-Diacyl-sn-glycerol <=> CMP + Phosphatidylcholine (R01321, EC 2.7.8.2). Catalysed by choline/ethanolamine phosphotransferase: bbc (126354709).

Phosphatidylethanolamine (PE) biosynthesis, ethanolamine => PE (module M00092, complete in this genome)
(1) Ethanolamine <=> Ethanolamine phosphate. ATP + Ethanolamine <=> ADP + Ethanolamine phosphate (R01468, EC 2.7.1.82). Catalysed by ethanolamine kinase: eas (126281402); choline/ethanolamine kinase: 126284880.
(2) Ethanolamine phosphate <=> CDP-ethanolamine. CTP + Ethanolamine phosphate <=> Diphosphate + CDP-ethanolamine (R02038, EC 2.7.7.14). Catalysed by ethanolamine-phosphate cytidylyltransferase: 126319843, Pect (126354225).
(3) CDP-ethanolamine <=> Phosphatidylethanolamine. CDP-ethanolamine + 1,2-Diacyl-sn-glycerol <=> CMP + Phosphatidylethanolamine (R02057, EC 2.7.8.1). Catalysed by ethanolaminephosphotransferase: 126277882; choline/ethanolamine phosphotransferase: bbc.

Lipoic acid biosynthesis, animals and bacteria, octanoyl-ACP => dihydrolipoyl-H => dihydrolipoyl-E2 (module M00883, complete in this genome)
(1) Octanoyl-[acp] <=> [Glycine cleavage system H]-N6-octanoyl-L-lysine. Octanoyl-[acp] + Glycine cleavage system H <=> [Glycine cleavage system H]-N6-octanoyl-L-lysine + Acyl-carrier protein (R12428, EC 2.3.1.181). Catalysed by lipoyl(octanoyl) transferase 2: Lipt2 (126271920).
(2) [Glycine cleavage system H]-N6-octanoyl-L-lysine <=> Dihydrolipoylprotein. [Glycine cleavage system H]-N6-octanoyl-L-lysine + [Fe-S] cluster scaffold protein carrying a [4Fe-4S]2+ cluster + 2 S-Adenosyl-L-methionine + 2 Reduced [2Fe-2S] ferredoxin + 8 H+ <=> Dihydrolipoylprotein + [Fe-S] cluster scaffold protein + 2 Hydrogen sulfide + 4 Fe2+ + 2 L-Methionine + 2 5'-Deoxyadenosine + 2 Oxidized [2Fe-2S] ferredoxin (R12424, EC 2.8.1.8). Catalysed by lipoyl synthase: Las (126281488).
(3) Dihydrolipoylprotein <=> Enzyme N6-(dihydrolipoyl)lysine. Dihydrolipoylprotein + Lipoyl-carrier protein E2 <=> Glycine cleavage system H + Enzyme N6-(dihydrolipoyl)lysine (R12432, EC 2.3.1.204). Catalysed by lipoyltransferase 1: 126351672.

Molting hormone biosynthesis, insects, 2,22,25-trideoxyecdysone => ecdysone => 20-hydroxyecdysone (module M01013, complete in this genome)
(1) 2,22,25-Trideoxyecdysone <=> 2,22-Dideoxyecdysone (R08133, EC 1.14.-.-). Catalysed by ecdysteroid 25-hydroxylase: phtm (126305900).
(2) 2,22-Dideoxyecdysone <=> 2-Deoxyecdysone. 2,22-Dideoxyecdysone + Oxygen + 2 Reduced adrenal ferredoxin + 2 H+ <=> 2-Deoxyecdysone + 2 Oxidized adrenal ferredoxin + H2O (R08134, EC 1.14.15.44). Catalysed by 3-dehydro-2,22-dideoxyecdysone 22-hydroxylase: dib (126284443).
(3) 2-Deoxyecdysone <=> Ecdysone (R08135, EC 1.14.-.-). Catalysed by ecdysteroid 2-hydroxylase: sad (126320178).
(4) Ecdysone <=> 20-Hydroxyecdysone. Ecdysone + Reduced acceptor + Oxygen <=> 20-Hydroxyecdysone + Acceptor + H2O (R02374, EC 1.14.99.22). Catalysed by ecdysone 20-monooxygenase: shd (126299150).

GDP-Man biosynthesis, Man => GDP-Man (module M01015, complete in this genome)
(1) D-Mannose <=> D-Mannose 6-phosphate. ATP + D-Mannose <=> ADP + D-Mannose 6-phosphate (R01326, EC 2.7.1.1). Catalysed by hexokinase: 126267035, 126346878, Hex-A.
(2) D-Mannose 6-phosphate <=> D-Mannose 1-phosphate (R01818, EC 5.4.2.8). Catalysed by phosphomannomutase: 126327196; phosphomannomutase: Pmm2 (126328126).
(3) D-Mannose 1-phosphate <=> GDP-mannose. GTP + D-Mannose 1-phosphate <=> Diphosphate + GDP-mannose (R00885, EC 2.7.7.13). Catalysed by mannose-1-phosphate guanylyltransferase: Gmppb (126266858), Gmppa (126277998), 126315286.

Polyamine biosynthesis, arginine => ornithine => putrescine (module M00134, complete in this genome)
(1) L-Arginine <=> L-Ornithine. L-Arginine + H2O <=> L-Ornithine + Urea (R00551, EC 3.5.3.1). Catalysed by arginase: arg (126282460).
(2) L-Ornithine <=> Putrescine. L-Ornithine <=> Putrescine + CO2 (R00670, EC 4.1.1.17). Catalysed by ornithine decarboxylase: 126278485, 126278695, 126278696, 126278697, 126278698, 126278699.

GABA biosynthesis, eukaryotes, putrescine => GABA (module M00135, complete in this genome)
(1) Putrescine <=> N-Acetylputrescine. Reaction R01156. No gene is listed for this step.
(2) N-Acetylputrescine <=> N4-Acetylaminobutanal. N-Acetylputrescine + H2O + Oxygen <=> N4-Acetylaminobutanal + Ammonia + Hydrogen peroxide (R04025, EC 1.4.3.4). Catalysed by monoamine oxidase: 126335010.
(3) N4-Acetylaminobutanal <=> 4-Acetamidobutanoate. N4-Acetylaminobutanal + NAD+ + H2O <=> 4-Acetamidobutanoate + NADH + H+ (R05050, EC 1.2.1.3). Catalysed by aldehyde dehydrogenase (NAD+): Aldh (126281446), 126282043, 126282050; aldehyde dehydrogenase family 9 member A1: 126364944; aldehyde dehydrogenase family 7 member A1: 126266840, 126350022.
(4) 4-Acetamidobutanoate <=> 4-Aminobutanoate. Reaction R01987. No gene is listed for this step.

Sphingosine degradation (module M00100, complete in this genome)
(1) Sphingosine <=> Sphingosine 1-phosphate. Sphingosine + ATP <=> Sphingosine 1-phosphate + ADP (R01926, EC 2.7.1.91). Catalysed by sphingosine kinase: 126356019.
(2) Sphingosine 1-phosphate <=> Ethanolamine phosphate. Sphingosine 1-phosphate <=> Ethanolamine phosphate + Hexadecenal (R06516, EC 4.1.2.27). Catalysed by sphinganine-1-phosphate aldolase: Sply (126281858).

Glycogen degradation, glycogen => glucose-6P (module M00855, complete in this genome)
(1) Starch <=> D-Glucose 1-phosphate. Starch + Orthophosphate <=> Amylose + D-Glucose 1-phosphate (R02111, EC 2.4.1.1). Catalysed by glycogen phosphorylase: 126278472, 126324029; glycogen debranching enzyme: 126297597.
(2) D-Glucose 1-phosphate <=> D-Glucose 6-phosphate (R08639, EC 5.4.2.2). Catalysed by phosphoglucomutase: Pgm1, 126316437, 126355409.

GDP-L-Fuc biosynthesis, GDP-Man => GDP-L-Fuc (module M01016, complete in this genome)
(1) GDP-mannose <=> GDP-4-dehydro-6-deoxy-D-mannose. GDP-mannose <=> GDP-4-dehydro-6-deoxy-D-mannose + H2O (R00888, EC 4.2.1.47). Catalysed by GDPmannose 4,6-dehydratase: Gmd (126344094).
(2) GDP-4-dehydro-6-deoxy-D-mannose <=> GDP-L-fucose. GDP-L-fucose + NADP+ <=> GDP-4-dehydro-6-deoxy-D-mannose + NADPH + H+ (R05692, EC 1.1.1.271). Catalysed by GDP-L-fucose synthase: Gmer (126284939).

Citrate cycle (TCA cycle, Krebs cycle) (module M00009, partly present)
(1) Acetyl-CoA + Oxaloacetate <=> Citrate. Reaction R00351 (kdn, 126315349, 126318428), as in step 1 of module M00010.
(2) Citrate <=> Isocitrate. Reaction R01325 (126322585, 126334594, 126334595, 126334596, 126365941), as in step 2 of module M00010. Then: Reaction R01900 (126322585, 126334594, 126334595, 126334596, 126365941), as in step 2 of module M00010. Alternatively: Reaction R01324 (126322585, 126334594, 126334595, 126334596, 126365941), as in step 2 of module M00010.
(3) Isocitrate <=> 2-Oxoglutarate. Reaction R01899 (126320762, 126335242, Idh), as in step 3 of module M00010. Then: Reaction R00268 (126320762, 126335242, Idh), as in step 3 of module M00010. Alternatively: Reaction R00267 (126320762, 126335242, Idh), as in step 3 of module M00010. Alternatively: Reaction R00709 (Idh3a, Idh3g, 126304686, Idh3b), as in step 3 of module M00010.
(4) 2-Oxoglutarate + Enzyme N6-(lipoyl)lysine => [Dihydrolipoyllysine-residue succinyltransferase] S-succinyldihydrolipoyllysine. 2-Oxoglutarate + Thiamin diphosphate <=> 3-Carboxy-1-hydroxypropyl-ThPP + CO2 (R00621, EC 1.2.4.2). Catalysed by 2-oxoglutarate dehydrogenase E1 component: 126284404, 126284405, 126315271, 126344642. Then: 3-Carboxy-1-hydroxypropyl-ThPP + Enzyme N6-(lipoyl)lysine <=> [Dihydrolipoyllysine-residue succinyltransferase] S-succinyldihydrolipoyllysine + Thiamin diphosphate (R03316, EC 1.2.4.2). Catalysed by 2-oxoglutarate dehydrogenase E1 component: 126284404, 126284405, 126315271, 126344642. Alternatively: 2-Oxoglutarate + Enzyme N6-(lipoyl)lysine <=> [Dihydrolipoyllysine-residue succinyltransferase] S-succinyldihydrolipoyllysine + CO2 (R01700, EC 1.2.4.2). Catalysed by 2-oxoglutarate dehydrogenase E1 component: 126284404, 126284405, 126315271, 126344642.
(5) [Dihydrolipoyllysine-residue succinyltransferase] S-succinyldihydrolipoyllysine => Succinyl-CoA + Enzyme N6-(dihydrolipoyl)lysine. Succinyl-CoA + Enzyme N6-(dihydrolipoyl)lysine <=> CoA + [Dihydrolipoyllysine-residue succinyltransferase] S-succinyldihydrolipoyllysine (R02570, EC 2.3.1.61). Catalysed by 2-oxoglutarate dehydrogenase E2 component (dihydrolipoamide succinyltransferase): 126349195.
(6) Enzyme N6-(dihydrolipoyl)lysine <=> Enzyme N6-(lipoyl)lysine. Reaction R07618 (126279031, 126297520, 126316432), as in step 4 of module M00036.
(7) Succinyl-CoA <=> Succinate. GTP + Succinate + CoA <=> GDP + Orthophosphate + Succinyl-CoA (R00432, EC 6.2.1.4). Catalysed by succinyl-CoA synthetase alpha subunit: 126316942, Scsalpha1 (126354194); succinyl-CoA synthetase beta subunit: ScsbetaG (126298417), 126316438, 126329919, ScsbetaA (126331235). Alternatively: ITP + Succinate + CoA <=> IDP + Orthophosphate + Succinyl-CoA (R00727, EC 6.2.1.4). Catalysed by succinyl-CoA synthetase alpha subunit: 126316942, Scsalpha1; succinyl-CoA synthetase beta subunit: ScsbetaG, 126316438, 126329919, ScsbetaA.
(8) Succinate <=> Fumarate. Quinone + Succinate <=> Hydroquinone + Fumarate (R02164, EC 1.3.5.1). Catalysed by succinate dehydrogenase (ubiquinone) flavoprotein subunit: SdhA (126320514), 126325852; succinate dehydrogenase (ubiquinone) iron-sulfur subunit: SdhB (126277912), 126278771, 126328063; succinate dehydrogenase (ubiquinone) cytochrome b560 subunit: SdhC (126335052), 126335103.
(9) Fumarate <=> (S)-Malate. (S)-Malate <=> Fumarate + H2O (R01082, EC 4.2.1.2). Catalysed by fumarate hydratase, class II: 126292253, 126316696, 126316916.
(10) (S)-Malate <=> Oxaloacetate. (S)-Malate + NAD+ <=> Oxaloacetate + NADH + H+ (R00342, EC 1.1.1.37). Catalysed by malate dehydrogenase: 126315362; malate dehydrogenase: Mdh1 (126279081), 126304666, 126319849; malate dehydrogenase: Mdh2 (126284075).

N-glycan precursor biosynthesis (module M00055, partly present)
(1) Dolichyl phosphate <=> N-Acetyl-D-glucosaminyldiphosphodolichol. UDP-N-acetyl-alpha-D-glucosamine + Dolichyl phosphate <=> UMP + N-Acetyl-D-glucosaminyldiphosphodolichol (R05969, EC 2.7.8.15). Catalysed by UDP-N-acetylglucosamine--dolichyl-phosphate N-acetylglucosaminephosphotransferase: Alg7 (126278076).
(2) N-Acetyl-D-glucosaminyldiphosphodolichol <=> N,N'-Chitobiosyldiphosphodolichol. UDP-N-acetyl-D-glucosamine + N-Acetyl-D-glucosaminyldiphosphodolichol <=> UDP + N,N'-Chitobiosyldiphosphodolichol (R05970, EC 2.4.1.141). Catalysed by beta-1,4-N-acetylglucosaminyltransferase: 126341837.
(3) N,N'-Chitobiosyldiphosphodolichol <=> (GlcNAc)2 (Man)1 (PP-Dol)1. GDP-D-mannose + N,N'-Chitobiosyldiphosphodolichol <=> GDP + G00003 (R05972, EC 2.4.1.142). Catalysed by beta-1,4-mannosyltransferase: Alg1 (126355003).
(4) (GlcNAc)2 (Man)1 (PP-Dol)1 <=> (GlcNAc)2 (Man)2 (PP-Dol)1. GDP-D-mannose + G00003 <=> GDP + G00004 (R05973, EC 2.4.1.132). Catalysed by alpha-1,3/alpha-1,6-mannosyltransferase: Alg2 (126293494).
(5) (GlcNAc)2 (Man)2 (PP-Dol)1 <=> (GlcNAc)2 (Man)3 (PP-Dol)1. GDP-D-mannose + G00004 <=> GDP + G00005 (R06238, EC 2.4.1.257). Catalysed by alpha-1,3/alpha-1,6-mannosyltransferase: Alg2.
(6) (GlcNAc)2 (Man)3 (PP-Dol)1 <=> (GlcNAc)2 (Man)4 (PP-Dol)1. G00005 + GDP-D-mannose <=> G10526 + GDP (R06127, EC 2.4.1.131). Catalysed by alpha-1,2-mannosyltransferase: Alg11 (126285027).
(7) (GlcNAc)2 (Man)4 (PP-Dol)1 <=> (GlcNAc)2 (Man)5 (PP-Dol)1. G10526 + GDP-D-mannose <=> G00006 + GDP (R06128, EC 2.4.1.131). Catalysed by alpha-1,2-mannosyltransferase: Alg11.
(8) (GlcNAc)2 (Man)5 (PP-Dol)1 <=> (GlcNAc)2 (Man)6 (PP-Dol)1. Dolichyl phosphate D-mannose + G00006 <=> Dolichyl phosphate + G10595 (R06258, EC 2.4.1.258). Catalysed by alpha-1,3-mannosyltransferase: Alg3 (126331753).
(9) (GlcNAc)2 (Man)6 (PP-Dol)1 <=> (GlcNAc)2 (Man)7 (PP-Dol)1. Dolichyl phosphate D-mannose + G10595 <=> Dolichyl phosphate + G10596 (R06259, EC 2.4.1.259). Catalysed by alpha-1,2-mannosyltransferase: Alg9 (126330326).
(10) (GlcNAc)2 (Man)7 (PP-Dol)1 <=> (GlcNAc)2 (Man)8 (PP-Dol)1. Reaction R06260. No gene is listed for this step.
(11) (GlcNAc)2 (Man)8 (PP-Dol)1 <=> (GlcNAc)2 (Man)9 (PP-Dol)1. Dolichyl phosphate D-mannose + G10597 <=> Dolichyl phosphate + G00007 (R06261, EC 2.4.1.261). Catalysed by alpha-1,2-mannosyltransferase: Alg9.
(12) From the substrate of step 1: Dolichyl phosphate <=> Dolichyl beta-D-glucosyl phosphate. UDP-glucose + Dolichyl phosphate <=> UDP + Dolichyl beta-D-glucosyl phosphate (R01005, EC 2.4.1.117). Catalysed by dolichyl-phosphate beta-glucosyltransferase: wol (126356190).
(13) Dolichyl beta-D-glucosyl phosphate + (GlcNAc)2 (Man)9 (PP-Dol)1 <=> (Glc)1 (GlcNAc)2 (Man)9 (PP-Dol)1. Dolichyl D-glucosyl phosphate + G00007 <=> Dolichyl phosphate + G10598 (R06262, EC 2.4.1.267). Catalysed by alpha-1,3-glucosyltransferase: gny (126284108).
(14) (Glc)1 (GlcNAc)2 (Man)9 (PP-Dol)1 <=> (Glc)2 (GlcNAc)2 (Man)9 (PP-Dol)1. Dolichyl D-glucosyl phosphate + G10598 <=> Dolichyl phosphate + G10599 (R06263, EC 2.4.1.265). Catalysed by alpha-1,3-glucosyltransferase: xit (126281949).
(15) (Glc)2 (GlcNAc)2 (Man)9 (PP-Dol)1 <=> (Glc)3 (GlcNAc)2 (Man)9 (PP-Dol)1. Reaction R06264. No gene is listed for this step.

Lysine degradation, lysine => saccharopine => acetoacetyl-CoA (module M00032, partly present)
(1) L-Lysine <=> N6-(L-1,3-Dicarboxypropyl)-L-lysine. N6-(L-1,3-Dicarboxypropyl)-L-lysine + NADP+ + H2O <=> L-Lysine + 2-Oxoglutarate + NADPH + H+ (R00716, EC 1.5.1.8). Catalysed by alpha-aminoadipic semialdehyde synthase: LKRSDH (126298160).
(2) N6-(L-1,3-Dicarboxypropyl)-L-lysine <=> L-2-Aminoadipate 6-semialdehyde. N6-(L-1,3-Dicarboxypropyl)-L-lysine + NAD+ + H2O <=> L-Glutamate + L-2-Aminoadipate 6-semialdehyde + NADH + H+ (R02313, EC 1.5.1.9). Catalysed by alpha-aminoadipic semialdehyde synthase: LKRSDH.
(3) L-2-Aminoadipate 6-semialdehyde <=> L-2-Aminoadipate. L-2-Aminoadipate 6-semialdehyde + NAD+ + H2O <=> L-2-Aminoadipate + NADH + H+ (R03102, EC 1.2.1.31). Catalysed by aldehyde dehydrogenase family 7 member A1: 126266840, 126350022. Alternatively: L-2-Aminoadipate 6-semialdehyde + NADP+ + H2O <=> L-2-Aminoadipate + NADPH + H+ (R03103, EC 1.2.1.31). Catalysed by aldehyde dehydrogenase family 7 member A1: 126266840, 126350022.
(4) L-2-Aminoadipate <=> 2-Oxoadipate. Reaction R01939. No gene is listed for this step.
(5) 2-Oxoadipate + Enzyme N6-(lipoyl)lysine => [Dihydrolipoyllysine-residue succinyltransferase] S-glutaryldihydrolipoyllysine. 2-Oxoadipate + Enzyme N6-(lipoyl)lysine <=> [Dihydrolipoyllysine-residue succinyltransferase] S-glutaryldihydrolipoyllysine + CO2 (R01940, EC 1.2.4.-). Catalysed by 2-oxoadipate dehydrogenase E1 component: 126268186. Alternatively: 2-Oxoadipate + Thiamin diphosphate <=> 4-Carboxy-1-hydroxybutyryl-ThPP + CO2 (R13166, EC 1.2.4.-). Catalysed by 2-oxoadipate dehydrogenase E1 component: 126268186. Then: 4-Carboxy-1-hydroxybutyryl-ThPP + Enzyme N6-(lipoyl)lysine <=> [Dihydrolipoyllysine-residue succinyltransferase] S-glutaryldihydrolipoyllysine + Thiamin diphosphate (R13167, EC 1.2.4.-). Catalysed by 2-oxoadipate dehydrogenase E1 component: 126268186.
(6) [Dihydrolipoyllysine-residue succinyltransferase] S-glutaryldihydrolipoyllysine => Glutaryl-CoA. Glutaryl-CoA + Enzyme N6-(dihydrolipoyl)lysine <=> CoA + [Dihydrolipoyllysine-residue succinyltransferase] S-glutaryldihydrolipoyllysine (R02571, EC 2.3.1.61). Catalysed by 2-oxoglutarate dehydrogenase E2 component (dihydrolipoamide succinyltransferase): 126349195.
* Alternative to steps 5-6: 2-Oxoadipate <=> Glutaryl-CoA. 2-Oxoadipate + CoA + NAD+ <=> Glutaryl-CoA + CO2 + NADH + H+ (R01933, EC 1.2.1.-). Catalysed by dihydrolipoyl dehydrogenase: 126279031, 126297520, 126316432; 2-oxoglutarate dehydrogenase E2 component (dihydrolipoamide succinyltransferase): 126349195; 2-oxoadipate dehydrogenase E1 component: 126268186.
(7) New starting compound: Enzyme N6-(dihydrolipoyl)lysine <=> Enzyme N6-(lipoyl)lysine. Reaction R07618 (126279031, 126297520, 126316432), as in step 4 of module M00036.
(8) From the product of step 6: Glutaryl-CoA <=> Crotonoyl-CoA. Glutaryl-CoA + Electron-transferring flavoprotein <=> Crotonoyl-CoA + Reduced electron-transferring flavoprotein + CO2 (R02488, EC 1.3.8.6). Catalysed by glutaryl-CoA dehydrogenase: 126297759, 126298269.
(9) Crotonoyl-CoA <=> (S)-3-Hydroxybutanoyl-CoA. Reaction R03026 (126322552, 126334549, 126334550, 126336251, Mtpalpha), as in step 26 of module M00087.
(10) (S)-3-Hydroxybutanoyl-CoA <=> Acetoacetyl-CoA. Reaction R01975 (126322690), as in step 27 of module M00087.

Photorespiration (module M00532, partly present)
(1) D-Ribulose 1,5-bisphosphate <=> 2-Phosphoglycolate + 3-Phospho-D-glycerate. Reaction R03140. No gene is listed for this step.
(2) 2-Phosphoglycolate <=> Glycolate. 2-Phosphoglycolate + H2O <=> Glycolate + Orthophosphate (R01334, EC 3.1.3.18). Catalysed by phosphoglycolate phosphatase: 126323702, 126354128, 126355001.
(3) Glycolate + Oxygen <=> Glyoxylate + Hydrogen peroxide (R00475, EC 1.1.3.15). Catalysed by (S)-2-hydroxy-acid oxidase: Hao (126284135), 126325799.
(4) Hydrogen peroxide => Oxygen. 2 Hydrogen peroxide <=> Oxygen + 2 H2O (R00009, EC 1.11.1.6). Catalysed by catalase: 126276533, 126318362.
(5) From the product of step 3: Glyoxylate + L-Glutamate <=> 2-Oxoglutarate + Glycine. Glycine + 2-Oxoglutarate <=> Glyoxylate + L-Glutamate (R00372, EC 2.6.1.44). Catalysed by alanine-glyoxylate transaminase / (R)-3-amino-2-methylpropionate-pyruvate transaminase: 126354727, 126354731; alanine-glyoxylate transaminase / serine-glyoxylate transaminase / serine-pyruvate transaminase: 126353750, 126355828, 126355964.
* Alternative to step 5: Glyoxylate <=> Glycine. L-Alanine + Glyoxylate <=> Pyruvate + Glycine (R00369, EC 2.6.1.44). Catalysed by alanine-glyoxylate transaminase / (R)-3-amino-2-methylpropionate-pyruvate transaminase: 126354727, 126354731; alanine-glyoxylate transaminase / serine-glyoxylate transaminase / serine-pyruvate transaminase: 126353750, 126355828, 126355964.
(6) Glycine <=> L-Serine. Reaction R00945 (126295024, 126297764, 126316752, Shmt, 126327203), as in step 1 of module M00141.
(7) L-Serine + Glyoxylate <=> Hydroxypyruvate + Glycine (R00588, EC 2.6.1.45). Catalysed by alanine-glyoxylate transaminase / serine-glyoxylate transaminase / serine-pyruvate transaminase: 126353750, 126355828, 126355964.
(8) Hydroxypyruvate <=> D-Glycerate. D-Glycerate + NAD+ <=> Hydroxypyruvate + NADH + H+ (R01388, EC 1.1.1.81). Catalysed by glyoxylate/hydroxypyruvate reductase: 126335274. Alternatively: D-Glycerate + NADP+ <=> Hydroxypyruvate + NADPH + H+ (R01392, EC 1.1.1.79, 1.1.1.81). Catalysed by glyoxylate/hydroxypyruvate reductase: 126335274.
(9) D-Glycerate <=> 3-Phospho-D-glycerate. Reaction R01514. No gene is listed for this step.
(10) From the product of step 7: Glycine <=> Ammonia. Reaction R01221 (126298909, 126279031, 126297520, 126316432, 126293404, ppl), as in step 4 of module M00621.

Tetrahydrofolate biosynthesis, GTP => THF (module M00126, partly present)
(1) GTP <=> Formamidopyrimidine nucleoside triphosphate. GTP + H2O <=> Formamidopyrimidine nucleoside triphosphate (R00428, EC 3.5.4.16). Catalysed by GTP cyclohydrolase IA: Pu (126266959), 126316721.
(2) Formamidopyrimidine nucleoside triphosphate <=> 2,5-Diaminopyrimidine nucleoside triphosphate. Formamidopyrimidine nucleoside triphosphate + H2O <=> 2,5-Diaminopyrimidine nucleoside triphosphate + Formate (R05046, EC 3.5.4.16). Catalysed by GTP cyclohydrolase IA: Pu, 126316721.
(3) 2,5-Diaminopyrimidine nucleoside triphosphate <=> 2,5-Diamino-6-(5'-triphosphoryl-3',4'-trihydroxy-2'-oxopentyl)-amino-4-oxopyrimidine (R05048, EC 3.5.4.16). Catalysed by GTP cyclohydrolase IA: Pu, 126316721.
(4) 2,5-Diamino-6-(5'-triphosphoryl-3',4'-trihydroxy-2'-oxopentyl)-amino-4-oxopyrimidine <=> 7,8-Dihydroneopterin 3'-triphosphate. 7,8-Dihydroneopterin 3'-triphosphate + H2O <=> 2,5-Diamino-6-(5'-triphosphoryl-3',4'-trihydroxy-2'-oxopentyl)-amino-4-oxopyrimidine (R04639, EC 3.5.4.16). Catalysed by GTP cyclohydrolase IA: Pu, 126316721.
(5) 7,8-Dihydroneopterin 3'-triphosphate <=> Dihydroneopterin phosphate. Reaction R04638. No gene is listed for this step.
(6) Dihydroneopterin phosphate <=> 7,8-Dihydroneopterin. Reaction R04621. No gene is listed for this step.
* Alternative to steps 5-6: 7,8-Dihydroneopterin 3'-triphosphate <=> 7,8-Dihydroneopterin. 7,8-Dihydroneopterin 3'-triphosphate + 3 H2O <=> 7,8-Dihydroneopterin + 3 Orthophosphate (R04620, EC 3.1.3.1). Catalysed by alkaline phosphatase: 126298944, 126299100, 126331446, 126354254, 126354307, 126354983.
